1502943.3 (emmamglass/ProbioticsAndWomensHealth): Propanoate metabolism
Organism: Veillonella seminalis
6 reactions and 14 genes.
The model file names no subsystems; reactions are grouped by the subsystem or pathway that their identifiers have in BiGG, VMH, KEGG or MetaCyc, so a group may be only a fragment of its pathway.
Identifiers like vat:B7L28_01095 are KEGG genes, often of other species, which seem to stand in for this genome's matching genes.

reaction | equation | compartment | EC | gene rule | PMID
2-Oxobutanoate formate lyase | 2-Oxobutyrate + CoA <-> Propionyl-CoA + Formate | cytosol | 2.3.1.-, 2.3.1.54 | vat:B7L28_01095 or vpr:Vpar_0255 | -
PTAALT-RXN | Phosphate + Propionyl-CoA <-> Propionyl phosphate + CoA | cytosol | 2.3.1.-, 2.3.1.222, 2.3.1.8 | rtg:NCTC13098_06494 or vdn:NCTC11831_01744 or vrm:44547418_01814 | -
ATP:propanoate phosphotransferase | Propionate + ATP <-> ADP + Propionyl phosphate | cytosol | 2.7.2.1, 2.7.2.15 | vrm:44547418_01313 or achr:C2U31_11105 | -
Propane-1,2-Diol Hydro-Lyase | (2S)-propane-1,2-diol -> Propanal + H2O | cytosol | 4.2.1.28 | vdn:NCTC11831_01757 or lko:ABN16_10485 or vdn:NCTC11831_01759 or vdn:NCTC11831_01758 | -
Propane-1,3-diol:NAD+ 1-oxidoreductase | NADH + H+ + Propanal <-> Optal + NAD | cytosol | 1.1.1.1, 1.1.1.202 | yel:LC20_02023 or vdn:NCTC11831_01739 | -
Propane-1,2-diol:NAD+ oxidoreductase | 1,2-Propanediol + NAD <-> L-Lactaldehyde + NADH + H+ | cytosol | 1.1.1.77 | vdn:NCTC11831_01936 | -